KBase model GCF_001278055.1: Terpenoid backbone biosynthesis
Organism: Desulfuromonas soudanensis
12 reactions and 8 genes.
The model file names no subsystems; reactions are grouped by the subsystem or pathway that their identifiers have in BiGG, VMH, KEGG or MetaCyc, so a group may be only a fragment of its pathway.

reaction | equation | compartment | EC | gene rule | PMID
dimethyallyl diphosphate:NADP+ oxidoreductase | NADPH + H+ + 1-Hydroxy-2-methyl-2-butenyl 4-diphosphate → H2O + NADP + DMAPP | cytosol | 1.17.1.2 | DSOUD_RS06805 | -
Dimethylallyl-diphosphate:isopentenyl-diphosphate | Isopentenyldiphosphate + DMAPP → PPi + H+ + Geranyldiphosphate | cytosol | 2.5.1.1 | DSOUD_RS11710 and DSOUD_RS11290 | -
Geranyl-diphosphate:isopentenyl-diphosphate geranyltrans-transferase | Isopentenyldiphosphate + Geranyldiphosphate → PPi + H+ + Farnesyldiphosphate | cytosol | 2.5.1.10 | DSOUD_RS11710 and DSOUD_RS11290 | -
trans,trans-Farnesyl-diphosphate:isopentenyl-diphosphate farnesyltranstransferase | Isopentenyldiphosphate + Farnesyldiphosphate → PPi + H+ + Geranylgeranyl diphosphate | cytosol | 2.5.1.29 | DSOUD_RS11290 | -
Undecaprenyl diphosphate synthase | 8 Isopentenyldiphosphate + Farnesyldiphosphate ⇌ 8 PPi + 8 H+ + Bactoprenyl diphosphate | cytosol | 2.5.1.31 | DSOUD_RS06560 | -
1-Deoxy-D-xylulose-5-phosphate isomeroreductase | NADP + 2-C-methyl-D-erythritol4-phosphate ⇌ NADPH + H+ + 1-deoxy-D-xylulose5-phosphate | cytosol | 1.1.1.267 | DSOUD_RS06570 | -
1-hydroxy-2-methyl-2-(E)-butenyl 4-diphosphate reductase (dmpp) | NADH + H+ + 1-Hydroxy-2-methyl-2-butenyl 4-diphosphate → H2O + NAD + DMAPP | cytosol | 1.17.1.2 | DSOUD_RS06805 | -
isopentenyl-diphosphate:NAD+ oxidoreductase | NADH + H+ + 1-Hydroxy-2-methyl-2-butenyl 4-diphosphate → H2O + NAD + Isopentenyldiphosphate | cytosol | 1.17.1.2 | DSOUD_RS06805 | -
CTP: 2-C-Methyl-D-erythritol 4-phosphate cytidylyltransferase | CTP + 2-C-methyl-D-erythritol4-phosphate ⇌ PPi + 4--cytidine5-diphospho-2-C-methyl-D-erythritol | cytosol | 2.7.7.60 | DSOUD_RS00935 | -
ATP:4-(Cytidine 5'-diphospho)-2-C-methyl-D-erythritol 2-phosphotransferase | ATP + 4--cytidine5-diphospho-2-C-methyl-D-erythritol ⇌ ADP + H+ + 2-phospho-4--cytidine5-diphospho-2-C-methyl-D-erythritol | cytosol | 2.7.1.148 | DSOUD_RS13120 | -
2-Phospho-4-(cytidine 5'-diphospho)-2-C-methyl-D-erythritol CMP-lyase (cyclizing) | 2-phospho-4--cytidine5-diphospho-2-C-methyl-D-erythritol ⇌ CMP + 2-C-methyl-D-erythritol2-4-cyclodiphosphate | cytosol | 4.6.1.12 | DSOUD_RS00940 | -
isopentenyl-diphosphate:NAD(P)+ oxidoreductase | NADPH + H+ + 1-Hydroxy-2-methyl-2-butenyl 4-diphosphate → H2O + NADP + Isopentenyldiphosphate | cytosol | 1.17.1.2 | DSOUD_RS06805 | -

Genes: DSOUD_RS06805, DSOUD_RS11290, DSOUD_RS06570, DSOUD_RS00940, DSOUD_RS13120, DSOUD_RS00935, DSOUD_RS11710, DSOUD_RS06560